Alanine, aspartate and glutamate metabolism in an organism or community that the file does not name
Subsystem of 1432_or_mb1_mdr_rdr_dp_mb2_lib_bz_fix (JorgeAEP/JorgeEspejel_MasterThesis), a genome-scale metabolic model of an organism or community that the file does not name. It holds 3 reactions and 3 genes.
The model file names no subsystems; reactions are grouped by the subsystem or pathway that their identifiers have in BiGG, VMH, KEGG or MetaCyc, so a group may be only a fragment of its pathway.

1. 3-Aminopropanoate 2-oxoglutarate aminotransferase (3A2OA)
   2-Oxoglutarate + Beta-Alanine <-> L-Glutamate + Malonate semialdehyde  (cytosol)
   Genes: KOCFGI_04084

2. Acetamidase (AMID_1), EC 3.5.1.4
   Acetamide + H2O -> Acetate + Ammonium  (cytosol)
   Genes: KOCFGI_04838

3. Aspartate 4-decarboxylase (ASP4DC), EC 4.1.1.12
   L-Aspartate + H+ -> L-Alanine + CO2  (cytosol)
   Genes: KOCFGI_02734